One subsystem of SRR9219907.asm1 (Gibbons-Lab/2021_microbiome_course_data), a genome-scale metabolic model of an organism or community that the file does not name: 15 reactions and 22 genes.
The model file names no subsystems; reactions are grouped by the subsystem or pathway that their identifiers have in BiGG, VMH, KEGG or MetaCyc, so a group may be only a fragment of its pathway.

reaction | equation | compartment | EC | gene rule | PMID
Alcohol dehydrogenase (butanol) NADP depnedent | Butanol + NADP+ -> Butanal + H+ + NADPH | cytosol | 1.1.1.-, 1.1.1.1, 1.1.1.188, 1.1.1.2, 1.1.1.21 | k141_43_25 | -
Butanol synthase | Butanal + H+ + NADH <-> 1-Butanol + NAD+ | cytosol | 1.1.1.- | k141_1042_55 or k141_1079_133 or k141_166_48 or k141_43_25 or k141_547_88 or k141_785_39 | -
Butanol synthase (NADPH) | Butanal + H+ + NADPH -> 1-Butanol + NADP+ | cytosol | 1.1.1.-, 1.1.1.1, 1.1.1.188, 1.1.1.2, 1.1.1.21 | k141_43_25 or k141_993_5 | -
3-HYDROXYBUTYRATE-DEHYDROGENASE-RXN | (R)-3-Hydroxybutanoate + NAD+ <-> Acetoacetate + H+ + NADH | cytosol | 1.1.1.30 | k141_111_9 | -
BNOCA | Butanoyl-CoA + H+ + NADPH -> Butanal + CoA + NADP+ | cytosol | - | k141_43_25 | -
Butyryl-coA reductase (NADH) | Butanoyl-CoA + H+ + NADH -> Butanal + CoA + NAD+ | cytosol | 1.2.1.10, 1.2.1.57, 1.2.1.87 | k141_43_25 | -
R R  butanediol dehydrogenase | R R 2 3 Butanediol + NAD+ <-> R Acetoin + H+ + NADH | cytosol | 1.1.1.4 | k141_1035_39 or k141_1079_131 or k141_1098_16 or k141_162_103 or k141_996_23 | -
Acetoin dehydrogenase | R Acetoin + NAD+ -> Diacetyl + H+ + NADH | cytosol | 1.1.1.303 | k141_111_9 or k141_166_48 | -
ACTD_1 | Diacetyl + NADH + H+ -> R Acetoin + NAD+ | cytosol | - | k141_952_62 | -
Acetoin dehydrogenase | R Acetoin + NADP+ -> Diacetyl + H+ + NADPH | cytosol | - | k141_111_9 or k141_166_48 | -
SAOR | Diacetyl + NADH + H+ -> S-acetoin + NAD+ | cytosol | - | k141_952_62 | -
AAAN | Acetaldehyde + Acetyl-CoA + H+ + NADH <-> S-acetoin + CoA + NAD+ | cytosol | - | k141_547_6 | -
3-Hydroxybutanoyl-CoA:NADP+ oxidoreductase | Acetoacetyl-CoA + H+ + NADPH <-> (S)-3-Hydroxybutanoyl-CoA + NADP+ | cytosol | 1.1.1.157, 1.1.1.35 | k141_924_3 | -
HCO3 equilibration reaction | CO2 + H2O <-> H+ + Bicarbonate | cytosol | 4.2.1.1 | k141_113_14 or k141_952_152 (can also be spontaneous) | -
HMGL_2 | Hydroxymethylglutaryl CoA -> Acetoacetate + Acetyl-CoA | cytosol | - | k141_354_10 or k141_488_30 or k141_924_4 or k141_924_5 | -

Genes: k141_547_6, k141_111_9, k141_166_48, k141_952_62, k141_43_25, k141_1035_39, k141_1079_131, k141_1098_16, k141_162_103, k141_996_23, k141_1042_55, k141_1079_133, k141_547_88, k141_785_39, k141_993_5, k141_924_3, k141_113_14, k141_952_152, k141_354_10, k141_488_30, k141_924_4, k141_924_5

Subsystem: Butanoate metabolism